A KEGG organism pathway
Organism: Granulicella sp. 5B5 (Prokaryotes > Bacteria > Acidobacteriota > Granulicella)
The steps and any description are KEGG's general ones. This genome's genes are matched to them by orthology.
Only part of this genome's gene assignments is listed here.

Interactions and regulation (reference wiring, genes placed by orthology)
* Key: -> activation, -| inhibition, => induced expression, =| repressed expression, --- binding, -+- dissociation, ..> indirect effect, -/- lost interaction, ... state change.
* GOB94_00275 [MMAB] -> Cob(II)alamin (binding/association)

Genes
* metH (GOB94_02410): methionine synthase [K00548; EC 2.1.1.13]
* GOB94_00275: cob(I)yrinic acid a,c-diamide adenosyltransferase [K00798; EC 2.5.1.17]

This pathway is Cobalamin transport and metabolism - Granulicella sp. 5B5.
KEGG pathway grb04980
Class: Organismal Systems > Digestive system
